One subsystem of ecoli_k12 (kshitijtandon/fisabio-gapseq-workshop), a genome-scale metabolic model of an organism or community that the file does not name: 4 reactions and 2 genes.

1. nitric-oxide:ferricytochrome-c oxidoreductase, EC 1.7.2.1, 1.9.3.2
   2 H+ [cytosol] + Cytochrome c2+ [cytosol] + Nitrite [extracellular space] → Cytochrome c3+ [cytosol] + H2O [extracellular space] + NO [extracellular space]
   Genes: NP_415262.1 or NP_415498.1

2. nitric-oxide:ferricytochrome-c2 oxidoreductase, EC 1.7.2.1, 1.9.3.2
   2 H+ + Nitrite + Ferrocytochrome c2 → H2O + Ferricytochrome c2 + NO  (cytosol)
   Genes: NP_415262.1 or NP_415498.1

3. nitric-oxide:oxidized azurin oxidoreductase, EC 1.7.2.1, 1.9.3.2
   2 H+ + Nitrite + Reduced azurin → H2O + NO + Oxidized azurin  (cytosol)
   Genes: NP_415262.1 or NP_415498.1

4. Nitrite reductase (NO forming), EC 1.7.2.1, 1.9.3.2
   2 H+ + Cytochrome c2+ + Nitrite → H2O + Cytochrome c3+ + NO  (cytosol)
   Genes: NP_415262.1 or NP_415498.1

Genes: NP_415262.1, NP_415498.1

Subsystem: ammonia oxidation II (anaerobic)